Fatty acid synthesis in Pseudomonas aeruginosa UCBPP PA14 (part 1 of 2)
Subsystem of AGORA2 Pseudomonas aeruginosa UCBPP PA14, a genome-scale metabolic model of Pseudomonas aeruginosa UCBPP PA14, version 2.01. It holds 144 reactions and 62 genes.
Reactions are grouped by the subsystem they have in other AGORA2 strains.

- 2-methylpropionyl-ACP,isobutyryl-ACP + proton + Malonyl-[acyl-carrier protein] -> 4-methyl-3-oxo-pentanoyl-ACP + acyl carrier protein + Carbon dioxide in the cytoplasm. 2-methylpropionyl-ACPmalonyl-[acyl-carrier-protein] C-acyltransferase (decarboxylating) (EC 2.3.1.41), encoded by (PA14_RS10420 or PA14_RS27870) and (PA14_RS08665 or PA14_RS08420).
- 4-methyl-3-oxo-pentanoyl-ACP + proton + Nicotinamide adenine dinucleotide phosphate - reduced <-> 4-methyl-3-hydroxy-pentanoyl-ACP + Nicotinamide adenine dinucleotide phosphate in the cytoplasm. 4-methyl-3-oxo-pentanoyl-ACPNADP+ oxidoreductase (EC 1.1.1.100), encoded by PA14_RS25875 or PA14_RS10410.
- 3-methylbutanoyl-ACP,isovaleryl-ACP + proton + Malonyl-[acyl-carrier protein] -> 5-methyl-3-oxo-hexanoyl-ACP + acyl carrier protein + Carbon dioxide in the cytoplasm. 3-methylbutanoyl-ACPmalonyl-[acyl-carrier-protein] C-acyltransferase (decarboxylating) (EC 2.3.1.41), encoded by (PA14_RS27870 or PA14_RS10420) and (PA14_RS08420 or PA14_RS08665).
- 5-methyl-3-oxo-hexanoyl-ACP + proton + Nicotinamide adenine dinucleotide phosphate - reduced <-> 5-methyl-3-hydroxy-hexanoyl-ACP + Nicotinamide adenine dinucleotide phosphate in the cytoplasm. 5-methyl-3-oxo-hexanoyl-ACPNADP+ oxidoreductase (EC 1.1.1.100), encoded by PA14_RS25875 or PA14_RS10410.
- 5-methyl-3-hydroxy-hexanoyl-ACP -> 5-methyl-trans-hex-2-enoyl-ACP + Water in the cytoplasm. 5-methyl-3-hydroxy-hexanoyl-ACP hydro-lyase (EC 4.2.1.59), no gene assigned.
- 5-methyl-trans-hex-2-enoyl-ACP + proton + Nicotinamide adenine dinucleotide - reduced -> 5-methyl-hexanoyl-ACP + Nicotinamide adenine dinucleotide in the cytoplasm. 5-methyl-trans-hex-2-enoyl-ACPNAD+ oxidoreductase (A-specific) (EC 1.3.1.9), encoded by PA14_RS16685.
- 5-methyl-hexanoyl-ACP + proton + Malonyl-[acyl-carrier protein] -> 7-methyl-3-oxo-octanoyl-ACP + acyl carrier protein + Carbon dioxide in the cytoplasm. 5-methyl-hexanoyl-ACPmalonyl-[acyl-carrier-protein] C-acyltransferase (decarboxylating) (EC 2.3.1.41), encoded by (PA14_RS10420 or PA14_RS27870) and (PA14_RS08420 or PA14_RS08665).
- 7-methyl-3-oxo-octanoyl-ACP + proton + Nicotinamide adenine dinucleotide phosphate - reduced <-> 7-methyl-3-hydroxy-octanoyl-ACP + Nicotinamide adenine dinucleotide phosphate in the cytoplasm. 7-methyl-3-oxo-octanoyl-ACPNADP+ oxidoreductase (EC 1.1.1.100), encoded by PA14_RS25875 or PA14_RS10410.
- 7-methyl-3-hydroxy-octanoyl-ACP -> 7-methyl-trans-oct-2-enoyl-ACP + Water in the cytoplasm. 7-methyl-3-hydroxy-octanoyl-ACP hydro-lyase (EC 4.2.1.59), no gene assigned.
- 7-methyl-trans-oct-2-enoyl-ACP + proton + Nicotinamide adenine dinucleotide - reduced -> 7-methyl-octanoyl-ACP + Nicotinamide adenine dinucleotide in the cytoplasm. 7-methyl-trans-oct-2-enoyl-ACPNAD+ oxidoreductase (A-specific) (EC 1.3.1.9), encoded by PA14_RS16685.
- 7-methyl-octanoyl-ACP + proton + Malonyl-[acyl-carrier protein] -> 9-methyl-3-oxo-decanoyl-ACP + acyl carrier protein + Carbon dioxide in the cytoplasm. 7-methyl-octanoyl-ACPmalonyl-[acyl-carrier-protein] C-acyltransferase (decarboxylating) (EC 2.3.1.41), encoded by (PA14_RS10420 or PA14_RS27870) and (PA14_RS08420 or PA14_RS08665).
- 9-methyl-3-oxo-decanoyl-ACP + proton + Nicotinamide adenine dinucleotide phosphate - reduced <-> 9-methyl-3-hydroxy-decanoyl-ACP + Nicotinamide adenine dinucleotide phosphate in the cytoplasm. 9-methyl-3-oxo-decanoyl-ACPNADP+ oxidoreductase (EC 1.1.1.100), encoded by PA14_RS25875 or PA14_RS10410.
- 9-methyl-3-hydroxy-decanoyl-ACP -> 9-methyl-trans-dec-2-enoyl-ACP + Water in the cytoplasm. 9-methyl-3-hydroxy-decanoyl-ACP hydro-lyase (EC 4.2.1.59), no gene assigned.
- 9-methyl-trans-dec-2-enoyl-ACP + proton + Nicotinamide adenine dinucleotide - reduced -> 9-methyl-decanoyl-ACP + Nicotinamide adenine dinucleotide in the cytoplasm. 9-methyl-trans-dec-2-enoyl-ACPNAD+ oxidoreductase (A-specific) (EC 1.3.1.9), encoded by PA14_RS16685.
- 9-methyl-decanoyl-ACP + proton + Malonyl-[acyl-carrier protein] -> 11-methyl-3-oxo-dodecanoyl-ACP + acyl carrier protein + Carbon dioxide in the cytoplasm. 9-methyl-decanoyl-ACPmalonyl-[acyl-carrier-protein] C-acyltransferase (decarboxylating) (EC 2.3.1.41), encoded by (PA14_RS08665 or PA14_RS08420) and (PA14_RS27870 or PA14_RS10420).
- 11-methyl-3-oxo-dodecanoyl-ACP + proton + Nicotinamide adenine dinucleotide phosphate - reduced <-> 11-methyl-3-hydroxy-dodecanoyl-ACP + Nicotinamide adenine dinucleotide phosphate in the cytoplasm. 11-methyl-3-oxo-dodecanoyl-ACPNADP+ oxidoreductase (EC 1.1.1.100), encoded by PA14_RS25875 or PA14_RS10410.
- 11-methyl-3-hydroxy-dodecanoyl-ACP -> 11-methyl-trans-dodec-2-enoyl-ACP + Water in the cytoplasm. 11-methyl-3-hydroxy-dodecanoyl-ACP hydro-lyase (EC 4.2.1.59), no gene assigned.
- 11-methyl-trans-dodec-2-enoyl-ACP + proton + Nicotinamide adenine dinucleotide - reduced -> 11-methyl-dodecanoyl-ACP + Nicotinamide adenine dinucleotide in the cytoplasm. 11-methyl-trans-dodec-2-enoyl-ACPNAD+ oxidoreductase (A-specific) (EC 1.3.1.9), encoded by PA14_RS16685.
- 11-methyl-dodecanoyl-ACP + proton + Malonyl-[acyl-carrier protein] -> 13-methyl-3-oxo-tetra-decanoyl-ACP + acyl carrier protein + Carbon dioxide in the cytoplasm. 11-methyl-dodecanoyl-ACPmalonyl-[acyl-carrier-protein] C-acyltransferase (decarboxylating) (EC 2.3.1.41), encoded by (PA14_RS08420 or PA14_RS08665) and (PA14_RS10420 or PA14_RS27870).
- 13-methyl-3-oxo-tetra-decanoyl-ACP + proton + Nicotinamide adenine dinucleotide phosphate - reduced <-> 13-methyl-3-hydroxy-tetra-decanoyl-ACP + Nicotinamide adenine dinucleotide phosphate in the cytoplasm. 13-methyl-3-oxo-tetra-decanoyl-ACPNADP+ oxidoreductase (EC 1.1.1.100), encoded by PA14_RS10410 or PA14_RS25875.
- 13-methyl-3-hydroxy-tetra-decanoyl-ACP -> 13-methyl-trans-tetra-dec-2-enoyl-ACP + Water in the cytoplasm. 13-methyl-3-hydroxy-tetra-decanoyl-ACP hydro-lyase (EC 4.2.1.59), no gene assigned.
- 13-methyl-trans-tetra-dec-2-enoyl-ACP + proton + Nicotinamide adenine dinucleotide - reduced -> 13-methyl-tetra-decanoyl-ACP + Nicotinamide adenine dinucleotide in the cytoplasm. 13-methyl-trans-tetra-dec-2-enoyl-ACPNAD+ oxidoreductase (A-specific) (EC 1.3.1.9), encoded by PA14_RS16685.
- 13-methyl-tetra-decanoyl-ACP + proton + Malonyl-[acyl-carrier protein] -> 15-methyl-3-oxo-hexa-decanoyl-ACP + acyl carrier protein + Carbon dioxide in the cytoplasm. 13-methyl-tetra-decanoyl-ACPmalonyl-[acyl-carrier-protein] C-acyltransferase (decarboxylating) (EC 2.3.1.41), encoded by (PA14_RS10420 or PA14_RS27870) and (PA14_RS08420 or PA14_RS08665).
- 15-methyl-3-oxo-hexa-decanoyl-ACP + proton + Nicotinamide adenine dinucleotide phosphate - reduced <-> 15-methyl-3-hydroxy-hexa-decanoyl-ACP + Nicotinamide adenine dinucleotide phosphate in the cytoplasm. 15-methyl-3-oxo-hexa-decanoyl-ACPNADP+ oxidoreductase (EC 1.1.1.100), encoded by PA14_RS10410 or PA14_RS25875.
- 15-methyl-3-hydroxy-hexa-decanoyl-ACP -> 15-methyl-trans-hexa-dec-2-enoyl-ACP + Water in the cytoplasm. 15-methyl-3-hydroxy-hexa-decanoyl-ACP hydro-lyase (EC 4.2.1.59), no gene assigned.
- 15-methyl-trans-hexa-dec-2-enoyl-ACP + proton + Nicotinamide adenine dinucleotide - reduced -> 15-methyl-hexa-decanoyl-ACP + Nicotinamide adenine dinucleotide in the cytoplasm. 15-methyl-trans-hexa-dec-2-enoyl-ACPNAD+ oxidoreductase (A-specific) (EC 1.3.1.9), encoded by PA14_RS16685.
- 2-methylbutanoyl-ACP,2-methylbutyryl-ACP + proton + Malonyl-[acyl-carrier protein] -> 4-methyl-3-oxo-hexanoyl-ACP + acyl carrier protein + Carbon dioxide in the cytoplasm. 4-methyl-3-oxo-hexanoyl-ACPmalonyl-[acyl-carrier-protein] C-acyltransferase (decarboxylating) (EC 2.3.1.41), encoded by (PA14_RS08665 or PA14_RS08420) and (PA14_RS10420 or PA14_RS27870).
- 4-methyl-3-oxo-hexanoyl-ACP + proton + Nicotinamide adenine dinucleotide phosphate - reduced <-> 4-methyl-3-hydroxy-hexanoyl-ACP + Nicotinamide adenine dinucleotide phosphate in the cytoplasm. 4-methyl-3-oxo-hexanoyl-ACPNADP+ oxidoreductase (EC 1.1.1.100), encoded by PA14_RS10410 or PA14_RS25875.
- 4-methyl-3-hydroxy-hexanoyl-ACP -> 4-methyl-trans-hex-2-enoyl-ACP + Water in the cytoplasm. 4-methyl-3-hydroxy-hexanoyl-ACP hydro-lyase (EC 4.2.1.59), no gene assigned.
- 4-methyl-trans-hex-2-enoyl-ACP + proton + Nicotinamide adenine dinucleotide - reduced -> 4-methyl-hexanoyl-ACP + Nicotinamide adenine dinucleotide in the cytoplasm. 4-methyl-trans-hex-2-enoyl-ACPNAD+ oxidoreductase (A-specific) (EC 1.3.1.9), encoded by PA14_RS16685.
- 4-methyl-hexanoyl-ACP + proton + Malonyl-[acyl-carrier protein] -> 6-methyl-3-oxo-octanoyl-ACP + acyl carrier protein + Carbon dioxide in the cytoplasm. 4-methyl-hexanoyl-ACPmalonyl-[acyl-carrier-protein] C-acyltransferase (decarboxylating) (EC 2.3.1.41), encoded by (PA14_RS10420 or PA14_RS27870) and (PA14_RS08420 or PA14_RS08665).
- 6-methyl-3-oxo-octanoyl-ACP + proton + Nicotinamide adenine dinucleotide phosphate - reduced <-> 6-methyl-3-hydroxy-octanoyl-ACP + Nicotinamide adenine dinucleotide phosphate in the cytoplasm. 6-methyl-3-oxo-octanoyl-ACPNADP+ oxidoreductase (EC 1.1.1.100), encoded by PA14_RS25875 or PA14_RS10410.
- 6-methyl-3-hydroxy-octanoyl-ACP -> 6-methyl-trans-oct-2-enoyl-ACP + Water in the cytoplasm. 6-methyl-3-hydroxy-octanoyl-ACP hydro-lyase (EC 4.2.1.59), no gene assigned.
- 6-methyl-trans-oct-2-enoyl-ACP + proton + Nicotinamide adenine dinucleotide - reduced -> 6-methyl-octanoyl-ACP + Nicotinamide adenine dinucleotide in the cytoplasm. 6-methyl-trans-oct-2-enoyl-ACPNAD+ oxidoreductase (A-specific) (EC 1.3.1.9), encoded by PA14_RS16685.
- 6-methyl-octanoyl-ACP + proton + Malonyl-[acyl-carrier protein] -> 8-methyl-3-oxo-decanoyl-ACP + acyl carrier protein + Carbon dioxide in the cytoplasm. 6-methyl-octanoyl-ACPmalonyl-[acyl-carrier-protein] C-acyltransferase (decarboxylating) (EC 2.3.1.41), encoded by (PA14_RS27870 or PA14_RS10420) and (PA14_RS08420 or PA14_RS08665).
- 8-methyl-3-oxo-decanoyl-ACP + proton + Nicotinamide adenine dinucleotide phosphate - reduced <-> 8-methyl-3-hydroxy-decanoyl-ACP + Nicotinamide adenine dinucleotide phosphate in the cytoplasm. 8-methyl-3-oxo-decanoyl-ACPNADP+ oxidoreductase (EC 1.1.1.100), encoded by PA14_RS10410 or PA14_RS25875.
- 8-methyl-3-hydroxy-decanoyl-ACP -> 8-methyl-trans-dec-2-enoyl-ACP + Water in the cytoplasm. 8-methyl-3-hydroxy-decanoyl-ACP hydro-lyase (EC 4.2.1.59), no gene assigned.
- 8-methyl-trans-dec-2-enoyl-ACP + proton + Nicotinamide adenine dinucleotide - reduced -> 8-methyl-decanoyl-ACP + Nicotinamide adenine dinucleotide in the cytoplasm. 8-methyl-trans-dec-2-enoyl-ACPNAD+ oxidoreductase (A-specific) (EC 1.3.1.9), encoded by PA14_RS16685.
- 8-methyl-decanoyl-ACP + proton + Malonyl-[acyl-carrier protein] -> 10-methyl-3-oxo-dodecanoyl-ACP + acyl carrier protein + Carbon dioxide in the cytoplasm. 8-methyl-decanoyl-ACPmalonyl-[acyl-carrier-protein] C-acyltransferase (decarboxylating) (EC 2.3.1.41), encoded by (PA14_RS27870 or PA14_RS10420) and (PA14_RS08665 or PA14_RS08420).
- 10-methyl-3-oxo-dodecanoyl-ACP + proton + Nicotinamide adenine dinucleotide phosphate - reduced <-> 10-methyl-3-hydroxy-dodecanoyl-ACP + Nicotinamide adenine dinucleotide phosphate in the cytoplasm. 10-methyl-3-oxo-dodecanoyl-ACPNADP+ oxidoreductase (EC 1.1.1.100), encoded by PA14_RS25875 or PA14_RS10410.
- 10-methyl-3-hydroxy-dodecanoyl-ACP -> 10-methyl-trans-dodec-2-enoyl-ACP + Water in the cytoplasm. 10-methyl-3-hydroxy-dodecanoyl-ACP hydro-lyase (EC 4.2.1.59), no gene assigned.
- 10-methyl-trans-dodec-2-enoyl-ACP + proton + Nicotinamide adenine dinucleotide - reduced -> 10-methyl-dodecanoyl-ACP + Nicotinamide adenine dinucleotide in the cytoplasm. 10-methyl-trans-dodec-2-enoyl-ACPNAD+ oxidoreductase (A-specific) (EC 1.3.1.9), encoded by PA14_RS16685.
- 10-methyl-dodecanoyl-ACP + proton + Malonyl-[acyl-carrier protein] -> 12-methyl-3-oxo-tetra-decanoyl-ACP + acyl carrier protein + Carbon dioxide in the cytoplasm. 10-methyl-dodecanoyl-ACPmalonyl-[acyl-carrier-protein] C-acyltransferase (decarboxylating) (EC 2.3.1.41), encoded by (PA14_RS08420 or PA14_RS08665) and (PA14_RS27870 or PA14_RS10420).
- 12-methyl-3-oxo-tetra-decanoyl-ACP + proton + Nicotinamide adenine dinucleotide phosphate - reduced <-> 12-methyl-3-hydroxy-tetra-decanoyl-ACP + Nicotinamide adenine dinucleotide phosphate in the cytoplasm. 12-methyl-3-oxo-tetra-decanoyl-ACPNADP+ oxidoreductase (EC 1.1.1.100), encoded by PA14_RS10410 or PA14_RS25875.
- 12-methyl-3-hydroxy-tetra-decanoyl-ACP -> 12-methyl-trans-tetra-dec-2-enoyl-ACP + Water in the cytoplasm. 12-methyl-3-hydroxy-tetra-decanoyl-ACP hydro-lyase (EC 4.2.1.59), no gene assigned.
- 12-methyl-trans-tetra-dec-2-enoyl-ACP + proton + Nicotinamide adenine dinucleotide - reduced -> 12-methyl-tetra-decanoyl-ACP + Nicotinamide adenine dinucleotide in the cytoplasm. 12-methyl-trans-tetra-dec-2-enoyl-ACPNAD+ oxidoreductase (A-specific) (EC 1.3.1.9), encoded by PA14_RS16685.
- 12-methyl-tetra-decanoyl-ACP + proton + Malonyl-[acyl-carrier protein] -> 14-methyl-3-oxo-hexa-decanoyl-ACP + acyl carrier protein + Carbon dioxide in the cytoplasm. 12-methyl-tetra-decanoyl-ACPmalonyl-[acyl-carrier-protein] C-acyltransferase (decarboxylating) (EC 2.3.1.41), encoded by (PA14_RS10420 or PA14_RS27870) and (PA14_RS08420 or PA14_RS08665).
- 14-methyl-3-oxo-hexa-decanoyl-ACP + proton + Nicotinamide adenine dinucleotide phosphate - reduced <-> 14-methyl-3-hydroxy-hexa-decanoyl-ACP + Nicotinamide adenine dinucleotide phosphate in the cytoplasm. 14-methyl-3-oxo-hexa-decanoyl-ACPNADP+ oxidoreductase (EC 1.1.1.100), encoded by PA14_RS25875 or PA14_RS10410.
- 14-methyl-3-hydroxy-hexa-decanoyl-ACP -> 14-methyl-trans-hexa-dec-2-enoyl-ACP + Water in the cytoplasm. 14-methyl-3-hydroxy-hexa-decanoyl-ACP hydro-lyase (EC 4.2.1.59), no gene assigned.
- 14-methyl-trans-hexa-dec-2-enoyl-ACP + proton + Nicotinamide adenine dinucleotide - reduced -> 14-methyl-hexa-decanoyl-ACP + Nicotinamide adenine dinucleotide in the cytoplasm. 14-methyl-trans-hexa-dec-2-enoyl-ACPNAD+ oxidoreductase (A-specific) (EC 1.3.1.9), encoded by PA14_RS16685.
- Flavin adenine dinucleotide oxidized + Hexanoyl-CoA (n-C6:0CoA) -> Flavin adenine dinucleotide reduced + trans-Hex-2-enoyl-CoA in the cytoplasm. acyl-CoA dehydrogeanse (hexanoyl-CoA), irreversible, encoded by PA14_RS14470.
- 10-methyl-trans-undec-2-enoyl-ACP + proton + Nicotinamide adenine dinucleotide - reduced -> 10-methyl-undecanoyl-ACP + Nicotinamide adenine dinucleotide in the cytoplasm. 10-methyl-trans-undec-2-enoyl-ACPNAD+ oxidoreductase (A-specific) (EC 1.3.1.9), encoded by PA14_RS16685.
- 10-methyl-undecanoyl-ACP + proton + Malonyl-[acyl-carrier protein] -> 12-methyl-3-oxo-tridecanoyl-ACP + acyl carrier protein + Carbon dioxide in the cytoplasm. 10-methyl-undecanoyl-ACPmalonyl-[acyl-carrier-protein] C-acyltransferase (decarboxylating) (EC 2.3.1.41), encoded by (PA14_RS08665 or PA14_RS08420) and (PA14_RS10420 or PA14_RS27870).
- 12-methyl-3-oxo-tridecanoyl-ACP + proton + Nicotinamide adenine dinucleotide phosphate - reduced <-> 12-methyl-3-hydroxy-tridecanoyl-ACP + Nicotinamide adenine dinucleotide phosphate in the cytoplasm. 12-methyl-3-oxo-tridecanoyl-ACPNADP+ oxidoreductase (EC 1.1.1.100), encoded by PA14_RS10410 or PA14_RS25875.
- 12-methyl-trans-tridec-2-enoyl-ACP + proton + Nicotinamide adenine dinucleotide - reduced -> 12-methyl-tridecanoyl-ACP + Nicotinamide adenine dinucleotide in the cytoplasm. 12-methyl-trans-tridec-2-enoyl-ACPNAD+ oxidoreductase (A-specific) (EC 1.3.1.9), encoded by PA14_RS16685.
- 12-methyl-tridecanoyl-ACP + proton + Malonyl-[acyl-carrier protein] -> 14-methyl-3-oxo-pentadecanoyl-ACP + acyl carrier protein + Carbon dioxide in the cytoplasm. 12-methyl-tridecanoyl-ACPmalonyl-[acyl-carrier-protein] C-acyltransferase (decarboxylating) (EC 2.3.1.41), encoded by (PA14_RS08420 or PA14_RS08665) and (PA14_RS10420 or PA14_RS27870).
- 14-methyl-3-oxo-pentadecanoyl-ACP + proton + Nicotinamide adenine dinucleotide phosphate - reduced <-> 14-methyl-3-hydroxy-pentadecanoyl-ACP + Nicotinamide adenine dinucleotide phosphate in the cytoplasm. 14-methyl-3-oxo-pentadecanoyl-ACPNADP+ oxidoreductase (EC 1.1.1.100), encoded by PA14_RS25875 or PA14_RS10410.
- 14-methyl-trans-pentadec-2-enoyl-ACP + proton + Nicotinamide adenine dinucleotide - reduced -> 14-methyl-pentadecanoyl-ACP + Nicotinamide adenine dinucleotide in the cytoplasm. 14-methyl-trans-pentadec-2-enoyl-ACPNAD+ oxidoreductase (A-specific) (EC 1.3.1.9), encoded by PA14_RS16685.
- proton + Nicotinamide adenine dinucleotide - reduced + trans-Hexadec-2-enoyl-[acyl-carrier protein] -> Nicotinamide adenine dinucleotide + Palmitoyl-ACP (n-C16:0ACP) in the cytoplasm. enoyl-[acyl-carrier-protein] reductase (NADH) (n-C16:0) (EC 1.3.1.9), encoded by PA14_RS16685.
- proton + Malonyl-[acyl-carrier protein] + Palmitoyl-ACP (n-C16:0ACP) -> 3-Oxooctadecanoyl-[acyl-carrier protein] + acyl carrier protein + Carbon dioxide in the cytoplasm. 3-oxoacyl-[acyl-carrier-protein] synthase (n-C18:0) (EC 2.3.1.41), encoded by (PA14_RS27870 or PA14_RS10420) and (PA14_RS08665 or PA14_RS08420).
- 3-Oxooctadecanoyl-[acyl-carrier protein] + proton + Nicotinamide adenine dinucleotide phosphate - reduced <-> (R)-3-Hydroxyoctadecanoyl-[acyl-carrier protein] + Nicotinamide adenine dinucleotide phosphate in the cytoplasm. 3-oxoacyl-[acyl-carrier-protein] reductase (n-C18:0) (EC 1.1.1.100), encoded by PA14_RS10410 or PA14_RS25875.
- (R)-3-Hydroxyoctadecanoyl-[acyl-carrier protein] -> Water + trans-octadec-2-enoyl-[acyl-carrier protein] in the cytoplasm. 3-hydroxyacyl-[acyl-carrier-protein] dehydratase (n-C18:0) (EC 4.2.1.59), no gene assigned.
- proton + Nicotinamide adenine dinucleotide - reduced + trans-octadec-2-enoyl-[acyl-carrier protein] -> Nicotinamide adenine dinucleotide + Octadecanoyl-ACP (n-C18:0ACP) in the cytoplasm. enoyl-[acyl-carrier-protein] reductase (NADH) (n-C18:0) (EC 1.3.1.9), encoded by PA14_RS16685.
- 4-methyl-trans-pent-2-enoyl-ACP + proton + Nicotinamide adenine dinucleotide - reduced -> 4-methyl-pentanoyl-ACP + Nicotinamide adenine dinucleotide in the cytoplasm. 4-methyl-trans-pent-2-enoyl-ACPNAD+ oxidoreductase (A-specific) (EC 1.3.1.9), encoded by PA14_RS16685.
- 4-methyl-pentanoyl-ACP + proton + Malonyl-[acyl-carrier protein] -> 6-methyl-3-oxo-heptanoyl-ACP + acyl carrier protein + Carbon dioxide in the cytoplasm. 4-methyl-pentanoyl-ACPmalonyl-[acyl-carrier-protein] C-acyltransferase (decarboxylating) (EC 2.3.1.41), encoded by (PA14_RS10420 or PA14_RS27870) and (PA14_RS08420 or PA14_RS08665).
- 6-methyl-3-oxo-heptanoyl-ACP + proton + Nicotinamide adenine dinucleotide phosphate - reduced <-> 6-methyl-3-hydroxy-heptanoyl-ACP + Nicotinamide adenine dinucleotide phosphate in the cytoplasm. 6-methyl-3-oxo-heptanoyl-ACPNADP+ oxidoreductase (EC 1.1.1.100), encoded by PA14_RS10410 or PA14_RS25875.
- 6-methyl-trans-hept-2-enoyl-ACP + proton + Nicotinamide adenine dinucleotide - reduced -> 6-methyl-heptanoyl-ACP + Nicotinamide adenine dinucleotide in the cytoplasm. 6-methyl-trans-hept-2-enoyl-ACPNAD+ oxidoreductase (A-specific) (EC 1.3.1.9), encoded by PA14_RS16685.
- 6-methyl-heptanoyl-ACP + proton + Malonyl-[acyl-carrier protein] -> 8-methyl-3-oxo-nonanoyl-ACP + acyl carrier protein + Carbon dioxide in the cytoplasm. 6-methyl-heptanoyl-ACPmalonyl-[acyl-carrier-protein] C-acyltransferase (decarboxylating) (EC 2.3.1.41), encoded by (PA14_RS27870 or PA14_RS10420) and (PA14_RS08420 or PA14_RS08665).
- 8-methyl-3-oxo-nonanoyl-ACP + proton + Nicotinamide adenine dinucleotide phosphate - reduced <-> 8-methyl-3-hydroxy-nonanoyl-ACP + Nicotinamide adenine dinucleotide phosphate in the cytoplasm. 8-methyl-3-oxo-nonanoyl-ACPNADP+ oxidoreductase (EC 1.1.1.100), encoded by PA14_RS10410 or PA14_RS25875.
- 8-methyl-trans-non-2-enoyl-ACP + proton + Nicotinamide adenine dinucleotide - reduced -> 8-methyl-nonanoyl-ACP + Nicotinamide adenine dinucleotide in the cytoplasm. 8-methyl-trans-non-2-enoyl-ACPNAD+ oxidoreductase (A-specific) (EC 1.3.1.9), encoded by PA14_RS16685.
- 8-methyl-nonanoyl-ACP + proton + Malonyl-[acyl-carrier protein] -> 10-methyl-3-oxo-undecanoyl-ACP + acyl carrier protein + Carbon dioxide in the cytoplasm. 8-methyl-nonanoyl-ACPmalonyl-[acyl-carrier-protein] C-acyltransferase (decarboxylating) (EC 2.3.1.41), encoded by (PA14_RS27870 or PA14_RS10420) and (PA14_RS08420 or PA14_RS08665).
- 10-methyl-3-oxo-undecanoyl-ACP + proton + Nicotinamide adenine dinucleotide phosphate - reduced <-> 10-methyl-3-hydroxy-undecanoyl-ACP + Nicotinamide adenine dinucleotide phosphate in the cytoplasm. 10-methyl-3-oxo-undecanoyl-ACPNADP+ oxidoreductase (EC 1.1.1.100), encoded by PA14_RS10410 or PA14_RS25875.
- 2-Methylprop-2-enoyl-CoA + Water -> (S)-3-Hydroxyisobutyryl-CoA in the cytoplasm. 3-hydroxyacyl-CoA dehydratase (3-hydroxyisobutyryl-CoA) (EC 4.2.1.17), encoded by PA14_RS22240 or WP_003085498.1 or WP_003090826.1 or PA14_RS11060 or WP_003086299.1 or WP_003087759.1 or WP_003095709.1 or PA14_RS26880 or WP_003140951.1 or PA14_RS07915 or WP_003086719.1 or PA14_RS10170 or PA14_RS11500 or WP_003119850.1 or WP_003087516.1 or WP_003090929.1 or WP_031632353.1 or WP_003087972.1 or PA14_RS27945 or PA14_RS19580 or WP_003093932.1 or WP_003091874.1 or PA14_RS22955.
- 2-methylcrotonoyl-CoA(4-) + Water <-> (2S,3S)-3-hydroxy-2-methylbutanoyl-CoA(4-) in the cytoplasm. 2-Methylprop-2-enoyl-CoA (2-Methylbut-2-enoyl-CoA) (EC 4.2.1.17), encoded by WP_003095709.1 or PA14_RS26880 or WP_003085498.1 or WP_003090826.1 or PA14_RS11060 or WP_003086299.1 or WP_003087759.1 or PA14_RS10170 or WP_003119850.1 or PA14_RS11500 or PA14_RS07915 or WP_003140951.1 or WP_003086719.1 or WP_031632353.1 or WP_003087972.1 or WP_003087516.1 or WP_003090929.1 or WP_003091874.1 or WP_003093932.1 or PA14_RS19580 or PA14_RS22955 or PA14_RS27945 or PA14_RS17075 or PA14_RS22240.
- (2S,3S)-3-hydroxy-2-methylbutanoyl-CoA(4-) + Nicotinamide adenine dinucleotide <-> 2-methylacetoacetyl-CoA(4-) + proton + Nicotinamide adenine dinucleotide - reduced in the cytoplasm. 3-hydroxyacyl-CoA dehydrogenase (2-Methylacetoacetyl-CoA) (EC 1.1.1.35), encoded by ((PA14_RS27945 or PA14_RS17075 or WP_003116998.1 or WP_003140132.1 or PA14_RS12905 or PA14_RS17655 or PA14_RS10170 or PA14_RS28965 or WP_003140029.1 or WP_003138050.1 or WP_003141913.1) and (PA14_RS17075 or PA14_RS22240)) or WP_003140029.1 or WP_003138050.1 or WP_003141913.1 or PA14_RS27945 or PA14_RS17075 or WP_003116998.1 or WP_003140132.1 or PA14_RS12905 or PA14_RS10170 or PA14_RS28965 or PA14_RS17655.
- ATP + Coenzyme A + tetradecanoate (n-C14:0) -> AMP + Diphosphate + Tetradecanoyl-CoA (n-C14:0CoA) in the cytoplasm. Fatty-Acid- Coenzyme A Ligase (Tetradecanoate) (EC 6.2.1.3), encoded by WP_003138294.1 or PA14_RS08600 or PA14_RS13565 or PA14_RS10795 or WP_003137739.1 or PA14_RS22370 or WP_003091644.1 or PA14_RS05625 or PA14_RS08595 or PA14_RS12890 or PA14_RS17710.
- Flavin adenine dinucleotide oxidized + Tetradecanoyl-CoA (n-C14:0CoA) <-> Flavin adenine dinucleotide reduced + trans-Tetradec-2-enoyl-CoA in the cytoplasm. acyl-CoA dehydrogenase (tetradecanoyl-CoA) (EC 1.3.3.6, 1.3.8.7, 1.3.8.8), encoded by PA14_RS14470.
- proton + Nicotinamide adenine dinucleotide - reduced + trans-Tetradec-2-enoyl-CoA -> Nicotinamide adenine dinucleotide + Tetradecanoyl-CoA (n-C14:0CoA) in the cytoplasm. acyl-CoA dehydrogenase (tetradecanoyl-CoA), reversed (EC 1.3.8.7, 1.3.8.8), encoded by PA14_RS14050 or PA14_RS18130 or PA14_RS12440 or PA14_RS15625 or PA14_RS11245.